Biotin metabolism in Agathobaculum butyriciproducens
Subsystem of 1628085.168 (emmamglass/ProbioticsAndWomensHealth), a genome-scale metabolic model of Agathobaculum butyriciproducens. It holds 3 reactions and 4 genes.
The model file names no subsystems; reactions are grouped by the subsystem or pathway that their identifiers have in BiGG, VMH, KEGG or MetaCyc, so a group may be only a fragment of its pathway.
Identifiers like agn:AFK25_08590 are KEGG genes, often of other species, which seem to stand in for this genome's matching genes.

1. S-Adenosyl-L-Methionine:Malonyl-Coa O-Methyltransferase (rxn16385_c), EC 2.1.1.197
   S-Adenosyl-L-methionine + Malonyl-CoA <-> Malonyl-CoA methyl ester + S-Adenosyl-homocysteine  (cytosol)
   Genes: agn:AFK25_08590

2. Biotin:CoA ligase (AMP-forming) (rxn00792_c), EC 6.2.1.11, 6.3.4.10, 6.3.4.11
   BIOT + ATP -> Biotinyl-5-AMP + PPi  (cytosol)
   Genes: halb:EKH57_02835 or jpo:G7058_09755 or wci:WS105_0555

3. Biotinyl-5'-AMP:apo-[carboxylase] ligase (AMP-forming) (rxn06864_c), EC 6.3.4.10, 6.3.4.11, 6.3.4.15
   Apo-[carboxylase] + Biotinyl-5-AMP <-> AMP + 2 H+ + Holo-[carboxylase]  (cytosol)
   Genes: halb:EKH57_02835 or jpo:G7058_09755 or wci:WS105_0555

Genes: agn:AFK25_08590, halb:EKH57_02835, jpo:G7058_09755, wci:WS105_0555